One subsystem of Model Exported from COBRA Toolbox (hongzhonglu/yeast_GEM_multi_omics_analysis), a genome-scale metabolic model of Saccharomyces cerevisiae S288C: 13 reactions and 21 genes.

1. hydrogen peroxide reductase (thioredoxin)
   H+ + hydrogen peroxide + TRX1 → 2 H2O + TRX1 disulphide  (cytoplasm)
   Genes: (TRX2 and AHP1) or (TRX1 and AHP1)
   Note: MetaNetX ID curated (PR #220) | model.S(608,437) curated (PR #222)

2. thioredoxin
   H+ + hydrogen peroxide + TRX1 → 2 H2O + TRX1 disulphide  (cytoplasm)
   Genes: (TRX2 and DOT5) or (DOT5 and TRX1)
   Note: MetaNetX ID curated (PR #220) | model.S(607,795) curated (PR #222)

3. thioredoxin reductase (NADPH)
   NADPH + TRX1 disulphide → NADP(+) + TRX1  (cytoplasm)
   Genes: (TRR1 and TRX2) or (TRR1 and TRX1) or TRR1
   Note: alternative MetaNetX ID MNXR137353 (PR #220) | model.S(601,796) curated (PR #222)

4. 5-oxo-L-proline amidohydrolase (ATP-hydrolysing)
   ATP + 2 H2O + 5-oxo-L-proline → ADP + H+ + L-glutamate + phosphate  (cytoplasm)
   Genes: OXP1
   Note: added after new annotation (PR #142) | MetaNetX ID curated (PR #220)

5. gamma-glutamylcysteine synthetase
   ATP + L-cysteine + L-glutamate → ADP + H+ + L-gamma-glutamyl-L-cysteine + phosphate  (cytoplasm)
   Genes: GSH1

6. glutathione synthetase
   ATP + L-gamma-glutamyl-L-cysteine + L-glycine → ADP + glutathione + H+ + phosphate  (cytoplasm)
   Genes: GSH2

7. glutathione peridoxase
   2 glutathione + hydrogen peroxide → glutathione disulfide + 2 H2O  (cytoplasm)
   Genes: URE2 or GPX2 or GRX1 or GRX2 or HYR1 or GPX1
   Note: rxnDirection curated (PR #227)

8. glutathione oxidoreductase
   glutathione disulfide + H+ + NADPH → 2 glutathione + NADP(+)  (cytoplasm)
   Genes: (GRX1 and GLR1) or (GRX3 and GLR1) or (GRX2 and GLR1) or (GRX4 and GLR1)

9. L-cysteinylglycine dipeptidase
   H2O + L-cysteinylglycine ⇌ L-cysteine + L-glycine  (cytoplasm)
   Genes: DUG1
   Note: added after new annotation (PR #142)

10. Cys-Gly metallodipeptidase DUG1 (EC 3.4.13.-) (Deficient in utilization of glutathione protein 1) (GSH degradosomal complex subunit DUG1)
   H2O + R-S-Cysteinylglycine ⇌ L-glycine + S-Substituted L-cysteine  (cytoplasm)
   Genes: DUG1
   Note: added after new annotation (PR #142)

11. S-adenosylmethioninamine:cadaverine 3-aminopropyltransferase
   S-adenosylmethioninamine + cadaverine → 5'-S-methyl-5'-thioadenosine + H+ + aminopropylcadaverine  (cytoplasm)
   Genes: SPE3 or SPE4
   Note: New rxns from databases curation (PR #304)

12. glutathione oxidoreductase
   glutathione disulfide + H+ + NADPH → 2 glutathione + NADP(+)  (cytoplasm)
   Genes: GRX5 and GLR1

13. glutathione peroxidase, mitochondria
   2 glutathione + hydrogen peroxide → glutathione disulfide + 2 H2O  (cytoplasm)
   Genes: GRX5
   Note: rxnDirection curated (PR #227)

Subsystem: Glutathione metabolism